1321939.6 (emmamglass/PATHGENN): Methane metabolism
Organism: Helicobacter pylori UM037
5 reactions and 5 genes.
The model file names no subsystems; reactions are grouped by the subsystem or pathway that their identifiers have in BiGG, VMH, KEGG or MetaCyc, so a group may be only a fragment of its pathway.
Gene identifiers with a prefix, such as hpyi:K750_07660, appear to be sequence matches in KEGG and can belong to other species.

1. Fructose-Bisphosphate Aldolase, Putative, EC 4.1.2.13
   Glyceraldehyde3-phosphate + Glycerone-phosphate ⇌ D-fructose-1,6-bisphosphate  (cytosol)
   Genes: hpyi:K750_07660

2. Fructose-1,6-Bisphosphatase, Putative / D-Fructose-1,6-Bisphosphate 1-Phosphohydrolase, Putative / Fbpase, Putative, EC 3.1.3.11
   H2O + D-fructose-1,6-bisphosphate ⇌ Phosphate + D-fructose-6-phosphate  (cytosol)
   Genes: hpyi:K750_00470

3. Hydrogen:Coenzyme F420 Oxidoreductase, EC 1.12.98.1
   Coenzyme F420 + H2 + H+ ⇌ Reduced coenzyme F420  (cytosol)
   Genes: mvo:Mvol_0588

4. 5,10-methylenetetrahydromethanopterin:glycine hydroxymethyltransferase, EC 2.1.2.-, 2.1.2.1
   H4MPT + L-Serine ⇌ 5,10-Methylenetetrahydromethanopterin + H2O + Glycine  (cytosol)
   Genes: hpyi:K750_07625

5. Formate dehydrogenase (NADP+), EC 1.17.1.10, 1.2.1.43
   NADP + Formate → NADPH + CO2  (cytosol)
   Genes: geb:GM18_3695